ReBMGly (HelgeMonsson/MasterThesis): Lipopolysaccharide Biosynthesis / Recycling
Organism: Escherichia coli str. K-12 substr. MG1655
72 reactions and 59 genes.
The model file names no subsystems; reactions are grouped by the subsystem or pathway that their identifiers have in BiGG, VMH, KEGG or MetaCyc, so a group may be only a fragment of its pathway.

reaction | equation | compartment | EC | gene rule | PMID
3HBZCT: 3-hydroxybenzoyl-CoA thioesterase | 3-hydroxybenzoyl-CoA + H2O → 3-Hydroxybenzoate + CoA | cytosol | - | entH [b0597] | -
ECAtpp: Enterobacterial common antigen transferase (flippase, cytoplasm to periplasm) | Undecaprenyl-diphospho N-acetylglucosamine-N-acetylmannosaminuronate-N-acetamido-4,6-dideoxy-D-galactose [cytosol] → Undecaprenyl-diphospho N-acetylglucosamine-N-acetylmannosaminuronate-N-acetamido-4,6-dideoxy-D-galactose [periplasm] | several | - | wzxE [b3792] | -
ECAP1pp: Enterobacterial common antigen polymerase (periplasm) | 2 Undecaprenyl-diphospho N-acetylglucosamine-N-acetylmannosaminuronate-N-acetamido-4,6-dideoxy-D-galactose → (enterobacterial common antigen)x2 undecaprenyl-diphosphate + H+ + Undecaprenyl diphosphate | periplasm | - | wzzE [b3785] and wzyE [b3793] | -
ECAP2pp: Enterobacterial common antigen polymerase (periplasm) | (enterobacterial common antigen)x2 undecaprenyl-diphosphate + Undecaprenyl-diphospho N-acetylglucosamine-N-acetylmannosaminuronate-N-acetamido-4,6-dideoxy-D-galactose → (enterobacterial common antigen)x3 undecaprenyl-diphosphate + H+ + Undecaprenyl diphosphate | periplasm | - | wzzE [b3785] and wzyE [b3793] | -
ECAP3pp: Enterobacterial common antigen polymerase (periplasm) | (enterobacterial common antigen)x3 undecaprenyl-diphosphate + Undecaprenyl-diphospho N-acetylglucosamine-N-acetylmannosaminuronate-N-acetamido-4,6-dideoxy-D-galactose → (enterobacterial common antigen)x4 undecaprenyl-diphosphate + H+ + Undecaprenyl diphosphate | periplasm | - | wzzE [b3785] and wzyE [b3793] | -
ECA4OALpp: Enterobacterial common antigen (x4) O-antigen ligase (periplasm) | Core oligosaccharide lipid A + (enterobacterial common antigen)x4 undecaprenyl-diphosphate → (enterobacterial common antigen)x4 core oligosaccharide lipid A + H+ + Undecaprenyl diphosphate | periplasm | - | waaL [b3622] | -
ECA4COLIPAabctex: Enterobacterial common antigen (x4) core oligosaccharide lipid A transport via ABC system (periplasm to extracellular) | ATP [cytosol] + (enterobacterial common antigen)x4 core oligosaccharide lipid A [periplasm] + H2O [cytosol] → ADP [cytosol] + (enterobacterial common antigen)x4 core oligosaccharide lipid A [extracellular space] + H+ [cytosol] + Phosphate [cytosol] | several | - | lptG [b4262] and lptF [b4261] and lptC [b3199] and lptB [b3201] and lptA [b3200] and lptD [b0054] and lptE [b0641] | -
COLIPAKpp: Lipid A core kinase (periplasm) | Core oligosaccharide lipid A + Undecaprenyl diphosphate → Core oligosaccharide lipid A diphosphate + Undecaprenyl phosphate | periplasm | - | lpxT [b2174] | -
COLIPAPabctex: Core oligosaccharide lipid A diphosphate transport via ABC system (periplasm to extracellular) | ATP [cytosol] + Core oligosaccharide lipid A diphosphate [periplasm] + H2O [cytosol] → ADP [cytosol] + Core oligosaccharide lipid A diphosphate [extracellular space] + H+ [cytosol] + Phosphate [cytosol] | several | - | lptG [b4262] and lptF [b4261] and lptC [b3199] and lptB [b3201] and lptA [b3200] and lptD [b0054] and lptE [b0641] | -
UDCPPtppi: Undecaprenyl phosphate transport (cytoplasm to periplasm) | Undecaprenyl phosphate [periplasm] → Undecaprenyl phosphate [cytosol] | several | - | - | -
UPLA4FNT: Undecaprenyl phosphate-L-Ara4FN transferase | Undecaprenyl phosphate + Uridine 5''-diphospho-{beta}-4-deoxy-4-formamido-L-arabinose → Undecaprenyl phosphate-4-amino-4-formyl-L-arabinose + UDP | cytosol | - | arnC [b2254] | -
UPLA4FNF: Undecaprenyl phosphate-L-Ara4FN formylase | H2O + Undecaprenyl phosphate-4-amino-4-formyl-L-arabinose → Formate + Undecaprenyl phosphate-4-amino-4-deoxy-L-arabinose | cytosol | - | arnD [b2256] | -
ULA4Ntppi: Transport (cytoplasm to periplasm) | Undecaprenyl phosphate-4-amino-4-deoxy-L-arabinose [cytosol] → Undecaprenyl phosphate-4-amino-4-deoxy-L-arabinose [periplasm] | several | - | arnF [b2258] and arnE [b4544] | -
LA4NTpp: 4-amino-4-deoxy-L-arabinotransferase (LPS lipid A modification, periplasmic face of membrane)) | Core oligosaccharide lipid A + Undecaprenyl phosphate-4-amino-4-deoxy-L-arabinose → 4-Amino-4-deoxy-L-arabinose modified core oligosaccharide lipid A + Undecaprenyl phosphate | periplasm | - | arnT [b2257] | -
ACOLIPAabctex: Arabinose modified core oligosaccharide lipid A transport via ABC system (periplasm to extracellular) | 4-Amino-4-deoxy-L-arabinose modified core oligosaccharide lipid A [periplasm] + ATP [cytosol] + H2O [cytosol] → 4-Amino-4-deoxy-L-arabinose modified core oligosaccharide lipid A [extracellular space] + ADP [cytosol] + H+ [cytosol] + Phosphate [cytosol] | several | - | lptG [b4262] and lptF [b4261] and lptC [b3199] and lptB [b3201] and lptA [b3200] and lptD [b0054] and lptE [b0641] | -
K2L4Aabctex: KDO(2)-lipid IV A transport via ABC system (periplasm to extracellular) | ATP [cytosol] + H2O [cytosol] + KDO(2)-lipid IV(A) [periplasm] → ADP [cytosol] + H+ [cytosol] + KDO(2)-lipid IV(A) [extracellular space] + Phosphate [cytosol] | several | - | lptG [b4262] and lptF [b4261] and lptC [b3199] and lptB [b3201] and lptA [b3200] and lptD [b0054] and lptE [b0641] | -
KDOPS: 3-deoxy -D-manno-octulosonic -acid 8-phosphate synthase | D-Arabinose 5-phosphate + H2O + Phosphoenolpyruvate → 3-Deoxy-D-manno-octulosonate 8-phosphate + Phosphate | cytosol | 2.5.1.55 | kdsA [b1215] | -
KDOPP: 3-deoxy-manno-octulosonate-8-phosphatase | H2O + 3-Deoxy-D-manno-octulosonate 8-phosphate → 3-Deoxy-D-manno-2-octulosonate + Phosphate | cytosol | 3.1.3.45 | kdsC [b3198] | -
KDOCT2: 3-deoxy-manno-octulosonate cytidylyltransferase | CTP + 3-Deoxy-D-manno-2-octulosonate → CMP-3-deoxy-D-manno-octulosonate + Diphosphate | cytosol | 2.7.7.38 | kdsB [b0918] | -
MOAT: 3-deoxy-D-manno-octulosonic acid transferase | CMP-3-deoxy-D-manno-octulosonate + 2,3,2'3'-Tetrakis(beta-hydroxymyristoyl)-D-glucosaminyl-1,6-beta-D-glucosamine 1,4'-bisphosphate → CMP + H+ + KDO-lipid IV(A) | cytosol | 2.4.99.12 | waaA [b3633] | -
MOAT2: 3-deoxy-D-manno-octulosonic acid transferase | CMP-3-deoxy-D-manno-octulosonate + KDO-lipid IV(A) → CMP + H+ + KDO(2)-lipid IV(A) | cytosol | 2.4.99.13 | waaA [b3633] | -
EDTXS1: Endotoxin Synthesis (lauroyl transferase) | Dodecanoyl-ACP (n-C12:0ACP) + KDO(2)-lipid IV(A) → Acyl carrier protein + KDO(2)-lipid IV(A) with laurate | cytosol | 2.3.1.241 | lpxL [b1054] | -
UAGAAT: UDP-N-acetylglucosamine acyltransferase | (R)-3-Hydroxytetradecanoyl-[acyl-carrier protein] + UDP-N-acetyl-D-glucosamine ⇌ Acyl carrier protein + UDP-3-O-(3-hydroxytetradecanoyl)-N-acetylglucosamine | cytosol | 2.3.1.129 | acpP [b1094] and lpxA [b0181] | -
UHGADA: UDP-3-O-acetylglucosamine deacetylase | H2O + UDP-3-O-(3-hydroxytetradecanoyl)-N-acetylglucosamine → Acetate + UDP-3-O-(3-hydroxytetradecanoyl)-D-glucosamine | cytosol | 3.5.1.108 | lpxC [b0096] | -
U23GAAT: UDP-3-O-(3-hydroxymyristoyl)glucosamine acyltransferase | (R)-3-Hydroxytetradecanoyl-[acyl-carrier protein] + UDP-3-O-(3-hydroxytetradecanoyl)-D-glucosamine → Acyl carrier protein + H+ + UDP-2,3-bis(3-hydroxytetradecanoyl)glucosamine | cytosol | 2.3.1.191 | lpxD [b0179] | -
LPADSS: Lipid A disaccaride synthase | 2,3-Bis(3-hydroxytetradecanoyl)-beta-D-glucosaminyl 1-phosphate + UDP-2,3-bis(3-hydroxytetradecanoyl)glucosamine → H+ + Lipid A Disaccharide + UDP | cytosol | 2.4.1.182 | lpxB [b0182] | -
TDSK: Tetraacyldisaccharide 4'kinase | ATP + Lipid A Disaccharide → ADP + H+ + 2,3,2'3'-Tetrakis(beta-hydroxymyristoyl)-D-glucosaminyl-1,6-beta-D-glucosamine 1,4'-bisphosphate | cytosol | 2.7.1.130 | lpxK [b0915] | -
USHD: UDP-sugar hydrolase | H2O + UDP-2,3-bis(3-hydroxytetradecanoyl)glucosamine → 2 H+ + 2,3-Bis(3-hydroxytetradecanoyl)-beta-D-glucosaminyl 1-phosphate + UMP | cytosol | 3.6.1.54 | lpxH [b0524] | -
EDTXS2: Endotoxin Synthesis (myristoyl transferase) | KDO(2)-lipid IV(A) with laurate + Myristoyl-ACP (n-C14:0ACP) → Acyl carrier protein + KDO(2)-lipid (A) | cytosol | 2.3.1.243 | lpxM [b1855] | -
HEPT1: Heptosyltransferase I (LPS core synthesis) | ADP-L-glycero-D-manno-heptose + KDO(2)-lipid (A) → ADP + H+ + Heptosyl-kdo2-lipidA | cytosol | 2.4 | waaC [b3621] | -
HEPT2: Heptosyltransferase II (LPS core synthesis) | ADP-L-glycero-D-manno-heptose + Heptosyl-kdo2-lipidA → ADP + H+ + Heptosyl-heptosyl-kdo2-lipidA | cytosol | 2 | waaF [b3620] | -
HEPK1: LPS heptose kinase I (LPS core synthesis) | ATP + Heptosyl-heptosyl-kdo2-lipidA → ADP + H+ + Phospho-heptosyl-heptosyl-kdo2-lipidA | cytosol | - | waaP [b3630] | -
HEPT3: Heptosyltransferase III (LPS core synthesis) | ADP-L-glycero-D-manno-heptose + Phospho-heptosyl-heptosyl-kdo2-lipidA → ADP + H+ + Heptosyl-phospho-heptosyl-heptosyl-kdo2-lipidA | cytosol | - | waaQ [b3632] | -
HEPK2: LPS heptose kinase II (LPS core synthesis) | ATP + Heptosyl-phospho-heptosyl-heptosyl-kdo2-lipidA → ADP + H+ + Phospho-heptosyl-phospho-heptosyl-heptosyl-kdo2-lipidA | cytosol | - | waaY [b3625] | -
MOAT3C: 3-deoxy-D-manno-octulosonic acid transferase III (LPS core biosynthesis) | CMP-3-deoxy-D-manno-octulosonate + Phospho-heptosyl-phospho-heptosyl-heptosyl-kdo2-lipidA → CMP + H+ + Kdo-phospho-heptosyl-phospho-heptosyl-heptosyl-kdo2-lipidA | cytosol | - | waaZ [b3624] | -
RHAT1: Rhamnosyltransferase I (LPS core biosynthesis) | DTDP-L-rhamnose + Kdo-phospho-heptosyl-phospho-heptosyl-heptosyl-kdo2-lipidA → DTDP + H+ + Inner core oligosaccharide lipid A (E coli) | cytosol | - | waaS [b3629] | -
GLCTR1: Glucosyltransferase I (LPS core synthesis) | Inner core oligosaccharide lipid A (E coli) + UDPglucose → Glucosyl-inner core oligosaccharide lipid A + H+ + UDP | cytosol | - | waaG [b3631] | -
GALT1: Galactosyltransferase I (LPS core synthesis) | Glucosyl-inner core oligosaccharide lipid A + UDPglucose → Galactosyl-glucosyl-inner core oligosaccharide lipid A + H+ + UDP | cytosol | - | waaB [b3628] | -
GLCTR2: Glucosyltransferase II (LPS core synthesis) | Galactosyl-glucosyl-inner core oligosaccharide lipid A + UDPglucose → Glucosyl-galactosyl-glucosyl-inner core oligosaccharide lipid A + H+ + UDP | cytosol | - | waaO [b3627] | -
GLCTR3: Glucosyltransferase III (LPS core synthesis) | Glucosyl-galactosyl-glucosyl-inner core oligosaccharide lipid A + UDPglucose → Glucosyl-glucosyl-galactosyl-glucosyl-inner core oligosaccharide lipid A + H+ + UDP | cytosol | - | waaJ [b3626] | -
HEPT4: Heptosyltransferase IV (LPS core synthesis) | ADP-L-glycero-D-manno-heptose + Glucosyl-glucosyl-galactosyl-glucosyl-inner core oligosaccharide lipid A → ADP + Core oligosaccharide lipid A + H+ | cytosol | 2.4.1.56 | waaU [b3623] | -
COLIPAabcpp: Core oligosaccharide lipid A transport via ABC system (periplasm) | ATP [cytosol] + Core oligosaccharide lipid A [cytosol] + H2O [cytosol] → ADP [cytosol] + Core oligosaccharide lipid A [periplasm] + H+ [cytosol] + Phosphate [cytosol] | several | - | msbA [b0914] | -
COLIPAabctex: Core oligosaccharide lipid A transport via ABC system (periplasm to extracellular) | ATP [cytosol] + Core oligosaccharide lipid A [periplasm] + H2O [cytosol] → ADP [cytosol] + Core oligosaccharide lipid A [extracellular space] + H+ [cytosol] + Phosphate [cytosol] | several | - | lptE [b0641] and lptA [b3200] and lptG [b4262] and lptB [b3201] and lptC [b3199] and lptD [b0054] and lptF [b4261] | -
LIPAHT2ex: Core oligosaccharide lipid A:hexadecanoate transferase (n-C16:0) (extracellular membrane) | Core oligosaccharide lipid A + H+ + Hexadecanoate (n-C16:0) → H2O + Hepta-acylated core oligosaccharide lipid A (E. coli) | extracellular space | - | pagP [b0622] | -
O16A4Lpp: O16 anitgen (x4) ligase (periplasm) | Core oligosaccharide lipid A + (O16 antigen)x4 undecaprenyl diphosphate → H+ + (O16 antigen)x4 core oligosaccharide lipid A + Undecaprenyl diphosphate | periplasm | - | waaL [b3622] | -
O16A4COLIPAabctex: O16 antigen (x4) core oligosaccharide lipid A transport via ABC system (periplasm to extracellular) | ATP [cytosol] + H2O [cytosol] + (O16 antigen)x4 core oligosaccharide lipid A [periplasm] → ADP [cytosol] + H+ [cytosol] + (O16 antigen)x4 core oligosaccharide lipid A [extracellular space] + Phosphate [cytosol] | several | - | lptG [b4262] and lptF [b4261] and lptC [b3199] and lptB [b3201] and lptA [b3200] and lptD [b0054] and lptE [b0641] | -
LIPAabcpp: Lipid A transport via ABC system (periplasm) | ATP [cytosol] + H2O [cytosol] + KDO(2)-lipid (A) [cytosol] → ADP [cytosol] + H+ [cytosol] + KDO(2)-lipid (A) [periplasm] + Phosphate [cytosol] | several | - | msbA [b0914] | -
LIPAabctex: Lipid A transport via ABC system (periplasm to extracellular) | ATP [cytosol] + H2O [cytosol] + KDO(2)-lipid (A) [periplasm] → ADP [cytosol] + H+ [cytosol] + KDO(2)-lipid (A) [extracellular space] + Phosphate [cytosol] | several | - | lptG [b4262] and lptF [b4261] and lptC [b3199] and lptB [b3201] and lptA [b3200] and lptD [b0054] and lptE [b0641] | -
LIPAHTex: Lipid A:hexadecanoate transferase (n-C16:0) (extracellular membrane) | H+ + Hexadecanoate (n-C16:0) + KDO(2)-lipid (A) → H2O + Hepta-acylated KDO(2)-lipid (A) | extracellular space | - | pagP [b0622] | -
PETNT161pp: Phosphoethanolamine transferase (c-C16:1) | KDO(2)-lipid (A) + Phosphatidylethanolamine (dihexadec-9enoyl, n-C16:1) → 1,2-Diacyl-sn-glycerol (dihexadec-9-enoyl, n-C16:1) + Phosphoethanolamine KDO(2)-lipid (A) | periplasm | - | eptB [b3546] | -
ENLIPAabctex: Phosphoethanolamine lipid A transport via ABC system (periplasm to extracellular) | ATP [cytosol] + Phosphoethanolamine KDO(2)-lipid (A) [periplasm] + H2O [cytosol] → ADP [cytosol] + Phosphoethanolamine KDO(2)-lipid (A) [extracellular space] + H+ [cytosol] + Phosphate [cytosol] | several | - | lptG [b4262] and lptF [b4261] and lptC [b3199] and lptB [b3201] and lptA [b3200] and lptD [b0054] and lptE [b0641] | -
PETNT181pp: Phosphoethanolamine transferase (c-C16:1) | KDO(2)-lipid (A) + Phosphatidylethanolamine (dioctadec-11-enoyl, n-C18:1) → 1,2-Diacyl-sn-glycerol (dioctadec-11-enoyl, n-C18:1) + Phosphoethanolamine KDO(2)-lipid (A) | periplasm | - | eptB [b3546] | -
EDTXS3: Endotoxin Synthesis (palmitoleoyl ACP) | Cis-hexadec-9-enoyl-[acyl-carrier protein] (n-C16:1) + KDO(2)-lipid IV(A) → Acyl carrier protein + KDO(2)-lipid IV(A) with palmitoleoyl | cytosol | - | lpxP [b2378] | -
EDTXS4: Endotoxin Synthesis (myristoyl transferase) | KDO(2)-lipid IV(A) with palmitoleoyl + Myristoyl-ACP (n-C14:0ACP) → Acyl carrier protein + Cold adapted KDO(2)-lipid (A) | cytosol | - | lpxM [b1855] | -
LIPACabcpp: Lipid (cold) A transport via ABC system (periplasm) | ATP [cytosol] + H2O [cytosol] + Cold adapted KDO(2)-lipid (A) [cytosol] → ADP [cytosol] + H+ [cytosol] + Cold adapted KDO(2)-lipid (A) [periplasm] + Phosphate [cytosol] | several | - | msbA [b0914] | -
CLIPAabctex: Cold lipid A transport via ABC system (periplasm to extracellular) | ATP [cytosol] + H2O [cytosol] + Cold adapted KDO(2)-lipid (A) [periplasm] → ADP [cytosol] + H+ [cytosol] + Cold adapted KDO(2)-lipid (A) [extracellular space] + Phosphate [cytosol] | several | - | lptG [b4262] and lptF [b4261] and lptC [b3199] and lptB [b3201] and lptA [b3200] and lptD [b0054] and lptE [b0641] | -
O16AT: Rhamanosyl-N-acetylglucosamyl-undecaprenyl diphosphate O-acetyltransferase (LPS O16 antigen biosynthesis) | Acetyl-CoA + Rhamanosyl-N-acetylglucosamyl-undecaprenyl diphosphate → O-acetyl-rhamanosyl-N-acetylglucosamyl-undecaprenyl diphosphate + CoA | cytosol | - | wbbJ [b2033] | -
O16GLCT1: Glucosyltransferase I (LPS O16 antigen biosynthesis) | O-acetyl-rhamanosyl-N-acetylglucosamyl-undecaprenyl diphosphate + UDPglucose → Glucosyl-O-acetyl-rhamanosyl-N-acetylglucosamyl-undecaprenyl diphosphate + H+ + UDP | cytosol | - | wbbK [b2032] | -
O16GALFT: Galactofuranosyltransferase (LPS O16 antigen biosynthesis) | Glucosyl-O-acetyl-rhamanosyl-N-acetylglucosamyl-undecaprenyl diphosphate + UDP-D-galacto-1,4-furanose → Galactofuranosyl-glucosyl-O-acetyl-rhamanosyl-N-acetylglucosamyl-undecaprenyl diphosphate + H+ + UDP | cytosol | - | wbbI [b2034] | -
O16GLCT2: Glucosyltransferase II (LPS O16 antigen biosynthesis) | Galactofuranosyl-glucosyl-O-acetyl-rhamanosyl-N-acetylglucosamyl-undecaprenyl diphosphate + UDPglucose → H+ + O16 antigen undecaprenyl diphosphate + UDP | cytosol | - | - | -
O16AUNDtpp: O16 antigen (flippase, cytoplasm to periplasm) | O16 antigen undecaprenyl diphosphate [cytosol] → O16 antigen undecaprenyl diphosphate [periplasm] | several | - | rfbX [b2037] | -
O16AP1pp: O16 antigen polymerase (periplasm) | 2 O16 antigen undecaprenyl diphosphate → H+ + (O16 antigen)x2 undecaprenyl diphosphate + Undecaprenyl diphosphate | periplasm | - | wzzB [b2027] and wbbH [b2035] | -
O16AP2pp: O16 antigen polymerase (periplasm) | (O16 antigen)x2 undecaprenyl diphosphate + O16 antigen undecaprenyl diphosphate → H+ + (O16 antigen)x3 undecaprenyl diphosphate + Undecaprenyl diphosphate | periplasm | - | wzzB [b2027] and wbbH [b2035] | -
O16AP3pp: O16 antigen polymerase (periplasm) | (O16 antigen)x3 undecaprenyl diphosphate + O16 antigen undecaprenyl diphosphate → H+ + (O16 antigen)x4 undecaprenyl diphosphate + Undecaprenyl diphosphate | periplasm | - | wzzB [b2027] and wbbH [b2035] | -
S7PI: Sedoheptulose 7-phosphate isomerase | Sedoheptulose 7-phosphate → D-Glycero-D-manno-heptose 7-phosphate | cytosol | 5.3.1.28 | gmhA [b0222] | -
GMHEPK: D-glycero-D-manno-heptose 7-phosphate kinase | ATP + D-Glycero-D-manno-heptose 7-phosphate → ADP + D-Glycero-D-manno-heptose 1,7-bisphosphate + H+ | cytosol | - | hldE [b3052] | -
GMHEPPA: D-glycero-D-manno-heptose 1,7-bisphosphate phosphatase | D-Glycero-D-manno-heptose 1,7-bisphosphate + H2O → D-Glycero-D-manno-heptose 1-phosphate + Phosphate | cytosol | - | gmhB [b0200] | -
GMHEPAT: D-glycero-D-manno-hepose 1-phosphate adenyltransferase | ATP + D-Glycero-D-manno-heptose 1-phosphate + H+ → ADP-D-glycero-D-manno-heptose + Diphosphate | cytosol | 2.7.7.70 | hldE [b3052] | -
AGMHE: ADP-D-glycero-D-manno-heptose epimerase | ADP-D-glycero-D-manno-heptose → ADP-L-glycero-D-manno-heptose | cytosol | 5.1.3.20 | rfaD [b3619] | -
UDPGDC: UDP-glucuronate C-4'' decarboxylase | NAD+ + UDP-D-glucuronate → CO2 + NADH + UDP-4-keto-pyranose | cytosol | 1.1.1.305 | arnA [b2255] | -
UDPKAAT: UDP-4''-ketopentose:UDP-4-amino-4-deoxy-L-arabinose aminotransferase | L-Glutamate + UDP-4-keto-pyranose ⇌ 2-Oxoglutarate + Uridine 5''-diphospho-{beta}-4-deoxy-4-amino-L-arabinose | cytosol | 2.6.1.87 | arnB [b2253] | -
ULA4NFT: UDP-L-Ara4N formyltransferase | 10-Formyltetrahydrofolate + Uridine 5''-diphospho-{beta}-4-deoxy-4-amino-L-arabinose → H+ + 5,6,7,8-Tetrahydrofolate + Uridine 5''-diphospho-{beta}-4-deoxy-4-formamido-L-arabinose | cytosol | 2.1.2.13 | arnA [b2255] | -

Genes: entH, lptG, lptF, lptC, lptB, lptA, lptD, lptE, rfaD, lpxT, msbA, waaL, wzzE, wzyE, wzxE, lpxL, lpxM, lpxP, waaB, waaG, waaO, waaJ, hldE, gmhB, waaP, waaY, waaC, waaF, waaQ, waaU, kdsB, kdsC, kdsA, arnT, pagP, lpxB, waaA, waaZ, wzzB, wbbH, wbbJ, rfbX, wbbI, wbbK, eptB, waaS, gmhA, lpxK, lpxD, acpP, lpxA, arnA, arnB, lpxC, arnF, arnE, arnD, arnC, lpxH